Pathway: Glycerophospholipid metabolism - Klebsiella pneumoniae subsp. pneumoniae 1084 (serotype K1)
KEGG pathway kpp00564
Organism: Klebsiella pneumoniae subsp. pneumoniae 1084 (serotype K1) (Prokaryotes > Bacteria > Enterobacteria > Klebsiella)
Genes are placed on KEGG's reference pathway by orthology. The organism may not use every step.
Class: Metabolism > Lipid metabolism

Reactions:
sn-Glycerol 3-phosphate <=> Glycerone phosphate. sn-Glycerol 3-phosphate + NAD+ <=> Glycerone phosphate + NADH + H+ (R00842, EC 1.1.1.94). Catalysed by glycerol-3-phosphate dehydrogenase (NAD(P)+): A79E_0163.
sn-Glycerol 3-phosphate <=> Glycerone phosphate. sn-Glycerol 3-phosphate + NADP+ <=> Glycerone phosphate + NADPH + H+ (R00844, EC 1.1.1.94). Catalysed by glycerol-3-phosphate dehydrogenase (NAD(P)+): A79E_0163.
sn-Glycerol 3-phosphate <=> Glycerone phosphate. sn-Glycerol 3-phosphate + FAD <=> Glycerone phosphate + FADH2 (R00848, EC 1.1.5.3). Catalysed by glycerol-3-phosphate dehydrogenase: A79E_0321; glycerol-3-phosphate dehydrogenase subunit B: A79E_1455; glycerol-3-phosphate dehydrogenase subunit C: A79E_1454.

Other genes on the map:
A79E_1456: Anaerobic glycerol-3-phosphate dehydrogenase subunit

Modules complete in this genome:
Phosphatidylethanolamine (PE) biosynthesis, PA => PS => PE (M00093)
